AGORA2 Campylobacter coli 132 6: Histone phosphorylation
Organism: Campylobacter coli 132 6
3 reactions and 4 genes.

1. [Protein]-L-serine epimerase (LSERE)
   Protein serine <=> [Protein]-D-serine  (cytosol)
   Genes: CCO5_RS04235 or murI [WP_002778852.1]

2. ATP:protein-L-histidine N(pi)-phosphotransferase (PHPT)
   ATP + Protein histidine => ADP + proton + Protein N-pros-phosphohistidine  (cytosol)
   Genes: WP_002814330.1 or CCO5_RS07750

3. Protein-N(pai)-phosphohistidine:sugar N(pai)-phosphotransferase (PNPHPT)
   D-Mannose + Protein N-pros-phosphohistidine <=> D-Mannose 6-phosphate + Protein histidine  (cytosol)

Genes: CCO5_RS04235, murI, WP_002814330.1, CCO5_RS07750